Lactobacillus kunkeei strain LAko (Tjmoutinho/Lactobacillus): Atrazine degradation
Organism: Apilactobacillus kunkeei
4 reactions and 2 genes.
The model file names no subsystems; reactions are grouped by the subsystem or pathway that their identifiers have in BiGG, VMH, KEGG or MetaCyc, so a group may be only a fragment of its pathway.

1. rxn04779, EC 3.5.4.-
   H2O + H+ + Cyromazine <=> NH3 + N-Cyclopropylammeline  (cytosol)
   Genes: 148814_._8_._peg_._867

2. rxn04780, EC 3.5.4.-
   H2O + H+ + N-Cyclopropylammeline <=> NH3 + N-Cyclopropylammelide  (cytosol)
   Genes: 148814_._8_._peg_._867

3. rxn04781, EC 3.5.4.-
   H2O + H+ + N-Cyclopropylammelide <=> Cyanuric acid + Cyclopropylamine  (cytosol)
   Genes: 148814_._8_._peg_._867

4. biuret amidohydrolase, EC 3.5.1.84
   H2O + Biuret <=> NH3 + Allophanate  (cytosol)
   Genes: 148814_._8_._peg_._878